Folate biosynthesis in an organism or community that the file does not name
Subsystem of GCF_964063755.1_Latilactobacillus_sakei_CIRM-BIA1912_protein_gapfilled_noO2_appliedMedium (Shinzen31/content), a genome-scale metabolic model of an organism or community that the file does not name. It holds 8 reactions and 6 genes.
The model file names no subsystems; reactions are grouped by the subsystem or pathway that their identifiers have in BiGG, VMH, KEGG or MetaCyc, so a group may be only a fragment of its pathway.

reaction | equation | compartment | EC | gene rule | PMID
2,5-Diaminopyrimidine nucleoside triphosphate mutase | 2,5-Diaminopyrimidine nucleoside triphosphate ⇌ 2,5-Diamino-6-(5'-triphosphoryl-3',4'-trihydroxy-2'-oxopentyl)- amino-4-oxopyrimidine | cytosol | 3.5.4.16 | WP_011375362.1 or WP_011373801.1 | -
2-Amino-4-hydroxy-6-(erythro-1,2,3-trihydroxypropyl) dihydropteridine triphosphate hydrolase | 2,5-Diamino-6-(5'-triphosphoryl-3',4'-trihydroxy-2'-oxopentyl)- amino-4-oxopyrimidine → 7,8-Dihydroneopterin 3'-triphosphate + H2O | cytosol | 3.5.4.16 | WP_056948530.1 | -
2-amino-4-hydroxy-6-hydroxymethyl-7,8-dihydropteridine:4-aminobenzoate 2-amino-4-hydroxydihydropteridine-6-methenyltransferase | ABEE + 6-hydroxymethyl dihydropterin ⇌ H2O + Dihydropteroate | cytosol | 2.5.1.15 | WP_056946706.1 | -
7,8-dihydropteroate:L-glutamate ligase (ADP-forming) | ATP + L-Glutamate + Dihydropteroate → ADP + Phosphate + H+ + Dihydrofolate | cytosol | 6.3.2.12, 6.3.2.17 | (WP_082268166.1 or WP_056946709.1) and (WP_082268166.1 or WP_056946709.1) | -
2-amino-4-hydroxy-6-hydroxymethyl-7,8-dihydropteridine-diphosphate:4-aminobenzoate 2-amino-4-hydroxydihydropteridine-6-methenyltransferase | 2-Amino-4-hydroxy-6-hydroxymethyl-7-8-dihydropteridinediphosphate + ABEE → PPi + H+ + Dihydropteroate | cytosol | 2.5.1.15 | WP_056946706.1 | -
Tetrahydrofolyl-[Glu](n):L-glutamate gamma-ligase (ADP-forming) | ATP + L-Glutamate ⇌ ADP + Phosphate + THF-L-glutamate | cytosol | 6.3.2.17 | - | -
tetrahydropteroyl-poly-gamma-glutamate gamma-glutamylhydrolase | THF-L-glutamate ⇌ Tetrahydrofolate + Poly-L-glutamate | cytosol | 3.4.19.9 | - | -
Tetrahydrofolate:L-glutamate gamma-ligase (ADP-forming) | ATP + L-Glutamate + Tetrahydrofolate → ADP + Phosphate + H+ + THF-L-glutamate | cytosol | 6.3.2.17 | WP_082268166.1 or WP_056946709.1 | -

Genes: WP_082268166.1, WP_056946709.1, WP_011375362.1, WP_011373801.1, WP_056946706.1, WP_056948530.1